Caprolactam degradation in Roseburia intestinalis M50/1
Subsystem of Path2Models BMID000000142617, a genome-scale metabolic model of Roseburia intestinalis M50/1. It holds 1 reaction and 1 gene.
The model assigns no subsystems; reactions are grouped by the KEGG pathway of their KEGG reaction, so a group may be only a fragment of its pathway. Arrows are two-way because the pipeline did not curate directions.

1. (S)-3-hydroxyacyl-CoA:NAD+ oxidoreductase, EC 1.1.1.157, 1.1.1.35
   H(+) + NADH(2-) + 3-oxoadipyl-CoA(5-) <=> 3-hydroxyadipyl-CoA + NAD(+)  (intracellular)
   Genes: ROI_30660